One subsystem of AGORA 1.03 Capnocytophaga granulosa ATCC 51502, a genome-scale metabolic model of Capnocytophaga granulosa ATCC 51502: 7 reactions and 12 genes.

reaction | equation | compartment | EC | gene rule | PMID
Nitrogen:(NAD) oxidoreductase (N2O-forming) | H+ + Nitrous oxide + NADH -> H2O + Nitrogen + NAD+ | cytosol | - | g.32240.CDS.1711 | -
Nitrous-oxide reductase (Menaquinol) | Nitrous oxide [extracellular space] + Ubiquinol-8 [cytosol] -> H2O [extracellular space] + Nitrogen [extracellular space] + Ubiquinone-8 [cytosol] | several | - | 641143.3.peg.1128 and 641143.3.peg.1129 and 641143.3.peg.1130 and 641143.3.peg.1131 and 641143.3.peg.1133 | -
NO-forming nitrite reductase, copper containing (Menaquinol) | 2 H+ [extracellular space] + Menaquinol 8 [cytosol] + 2 Nitrite [extracellular space] -> 2 H2O [extracellular space] + Menaquinone 8 [cytosol] + 2 Nitric oxide [extracellular space] | several | - | 641143.3.peg.653 | -
NO-forming nitrite reductase, copper containing (Ubiquinol) | 2 H+ [extracellular space] + 2 Nitrite [extracellular space] + Ubiquinol-8 [cytosol] -> 2 H2O [extracellular space] + 2 Nitric oxide [extracellular space] + Ubiquinone-8 [cytosol] | several | - | 641143.3.peg.653 | -
Ammonia-forming cytochrome c nitrite reductase, periplasmic (Menaquinol) | 2 H+ [extracellular space] + 3 Menaquinol 8 [cytosol] + Nitrite [extracellular space] -> 2 H2O [extracellular space] + 3 Menaquinone 8 [cytosol] + Ammonium [extracellular space] | several | - | 641143.3.peg.182 and 641143.3.peg.183 and 641143.3.peg.184 and 641143.3.peg.185 | -
Ammonia-forming cytochrome c nitrite reductase, periplasmic (Ubiquinol) | 2 H+ [extracellular space] + Nitrite [extracellular space] + 3 Ubiquinol-8 [cytosol] -> 2 H2O [extracellular space] + Ammonium [extracellular space] + 3 Ubiquinone-8 [cytosol] | several | - | 641143.3.peg.182 and 641143.3.peg.183 and 641143.3.peg.184 and 641143.3.peg.185 | -
Reduced azurin oxygen oxidoreductase | H2O + Nitric oxide + Oxidized azurin <-> 2 H+ + Nitrite + Reduced azurin | cytosol | - | g.32240.CDS.402 | -

Subsystem: Nitrogen metabolism